Transport, Inner Membrane in Escherichia coli (genome 562.30350) (part 3 of 3)
Subsystem of BiGGr 562_30350, a genome-scale metabolic model of Escherichia coli (genome 562.30350). It holds 365 reactions and 268 genes.
The model file names no subsystems; reactions are grouped by the subsystem or pathway that their identifiers have in BiGG, VMH, KEGG or MetaCyc, so a group may be only a fragment of its pathway.

244. Phosphatidylethanolamine transport via ABC system (n-C14:1, periplasm) (__Ecoli_panGEMs__PE141abcpp)
   Phosphatidylethanolamine (ditetradec-7-enoyl, n-C14:1) [cytosol] + ATP(4-) [cytosol] + H2O [cytosol] → Phosphatidylethanolamine (ditetradec-7-enoyl, n-C14:1) [periplasm] + ADP(3-) [cytosol] + hydron [cytosol] + phosphate [cytosol]
   Genes: FIEJCOKB_02980

245. phosphatidylethanolamine transport via ABC system (n-C16:0, periplasm) (PE160abcpp)
   ATP(4-) [cytosol] + H2O [cytosol] + 1,2-dihexadecanoyl-sn-glycero-3-phosphoethanolamine zwitterion [cytosol] → ADP(3-) [cytosol] + hydron [cytosol] + 1,2-dihexadecanoyl-sn-glycero-3-phosphoethanolamine zwitterion [periplasm] + phosphate [cytosol]
   Genes: FIEJCOKB_02980

246. Phosphatidylethanolamine transport via ABC system (n-C16:1, periplasm) (__Ecoli_panGEMs__PE161abcpp)
   Phosphatidylethanolamine (dihexadec-9enoyl, n-C16:1) [cytosol] + ATP(4-) [cytosol] + H2O [cytosol] → Phosphatidylethanolamine (dihexadec-9enoyl, n-C16:1) [periplasm] + ADP(3-) [cytosol] + hydron [cytosol] + phosphate [cytosol]
   Genes: FIEJCOKB_02980

247. Phosphatidylglycerol transport via ABC system (n-C14:0, periplasm) (__Ecoli_panGEMs__PG140abcpp)
   Phosphatidylglycerol (ditetradecanoyl, n-C14:0) [cytosol] + ATP(4-) [cytosol] + H2O [cytosol] → Phosphatidylglycerol (ditetradecanoyl, n-C14:0) [periplasm] + ADP(3-) [cytosol] + hydron [cytosol] + phosphate [cytosol]
   Genes: FIEJCOKB_02980

248. Phosphatidylglycerol transport via ABC system (n-C14:1, periplasm) (__Ecoli_panGEMs__PG141abcpp)
   Phosphatidylglycerol (ditetradec-7-enoyl, n-C14:1) [cytosol] + ATP(4-) [cytosol] + H2O [cytosol] → Phosphatidylglycerol (ditetradec-7-enoyl, n-C14:1) [periplasm] + ADP(3-) [cytosol] + hydron [cytosol] + phosphate [cytosol]
   Genes: FIEJCOKB_02980

249. 1,2 diacylglycerol transport via flipping (periplasm to cytoplasm, n-C14:0) (12DGR140tipp)
   1,2 ditetradecanoylglycerol [periplasm] → 1,2 ditetradecanoylglycerol [cytosol]

250. Phosphatidylglycerol transport via ABC system (n-C18:0, periplasm) (__Ecoli_panGEMs__PG180abcpp)
   Phosphatidylglycerol (dioctadecanoyl, n-C18:0) [cytosol] + ATP(4-) [cytosol] + H2O [cytosol] → Phosphatidylglycerol (dioctadecanoyl, n-C18:0) [periplasm] + ADP(3-) [cytosol] + hydron [cytosol] + phosphate [cytosol]
   Genes: FIEJCOKB_02980

251. 1,2 diacylglycerol transport via flipping (periplasm to cytoplasm, n-C16:0) (12DGR160tipp)
   1,2-dipalmitoyl-sn-glycerol [periplasm] → 1,2-dipalmitoyl-sn-glycerol [cytosol]

252. Phosphatidylglycerol transport via ABC system (n-C18:1, periplasm) (__Ecoli_panGEMs__PG181abcpp)
   Phosphatidylglycerol (dioctadec-11-enoyl, n-C18:1) [cytosol] + ATP(4-) [cytosol] + H2O [cytosol] → Phosphatidylglycerol (dioctadec-11-enoyl, n-C18:1) [periplasm] + ADP(3-) [cytosol] + hydron [cytosol] + phosphate [cytosol]
   Genes: FIEJCOKB_02980

253. Phosphatidylglycerophosphate transport via ABC system (n-C14:1, periplasm) (__Ecoli_panGEMs__PGP141abcpp)
   Phosphatidylglycerophosphate (ditetradec-7-enoyl, n-C14:1) [cytosol] + ATP(4-) [cytosol] + H2O [cytosol] → Phosphatidylglycerophosphate (ditetradec-7-enoyl, n-C14:1) [periplasm] + ADP(3-) [cytosol] + hydron [cytosol] + phosphate [cytosol]
   Genes: FIEJCOKB_02980

254. Phosphatidylglycerophosphate transport via ABC system (n-C16:0, periplasm) (__Ecoli_panGEMs__PGP160abcpp)
   Phosphatidylglycerophosphate (dihexadecanoyl, n-C16:0) [cytosol] + ATP(4-) [cytosol] + H2O [cytosol] → Phosphatidylglycerophosphate (dihexadecanoyl, n-C16:0) [periplasm] + ADP(3-) [cytosol] + hydron [cytosol] + phosphate [cytosol]
   Genes: FIEJCOKB_02980

255. 1,2 diacylglycerol transport via flipping (periplasm to cytoplasm, n-C18:0) (12DGR180tipp)
   1,2-dioctadecanoyl-sn-glycerol [periplasm] → 1,2-dioctadecanoyl-sn-glycerol [cytosol]

256. Phosphatidylglycerophosphate transport via ABC system (n-C18:0, periplasm) (__Ecoli_panGEMs__PGP180abcpp)
   Phosphatidylglycerophosphate (dioctadecanoyl, n-C18:0) [cytosol] + ATP(4-) [cytosol] + H2O [cytosol] → Phosphatidylglycerophosphate (dioctadecanoyl, n-C18:0) [periplasm] + ADP(3-) [cytosol] + hydron [cytosol] + phosphate [cytosol]
   Genes: FIEJCOKB_02980

257. phosphatidate transport via ABC system (n-C14:0, periplasm) (PA140abcpp)
   ATP(4-) [cytosol] + H2O [cytosol] + 1,2-dimyrsitoylphosphatidate(2-) [cytosol] → ADP(3-) [cytosol] + hydron [cytosol] + 1,2-dimyrsitoylphosphatidate(2-) [periplasm] + phosphate [cytosol]
   Genes: FIEJCOKB_02980

258. 1,2 diacylglycerol transport via flipping (periplasm to cytoplasm, n-C12:0) (12DGR120tipp)
   1,2-dilauroyl-sn-glycerol [periplasm] → 1,2-dilauroyl-sn-glycerol [cytosol]

259. Phosphatidylglycerol transport via ABC system (n-C12:0, periplasm) (__Ecoli_panGEMs__PG120abcpp)
   Phosphatidylglycerol (didodecanoyl, n-C12:0) [cytosol] + ATP(4-) [cytosol] + H2O [cytosol] → Phosphatidylglycerol (didodecanoyl, n-C12:0) [periplasm] + ADP(3-) [cytosol] + hydron [cytosol] + phosphate [cytosol]
   Genes: FIEJCOKB_02980

260. Phosphatidylethanolamine transport via ABC system (n-C14:0, periplasm) (__Ecoli_panGEMs__PE140abcpp)
   Phosphatidylethanolamine (ditetradecanoyl, n-C14:0) [cytosol] + ATP(4-) [cytosol] + H2O [cytosol] → Phosphatidylethanolamine (ditetradecanoyl, n-C14:0) [periplasm] + ADP(3-) [cytosol] + hydron [cytosol] + phosphate [cytosol]
   Genes: FIEJCOKB_02980

261. 2-Acyl-sn-glycero-3-phosphoethanolamine (n-C14:0) transporter via facilitated diffusion (periplasm) (2AGPE140tipp)
   PE(0:0/14:0) [periplasm] → PE(0:0/14:0) [cytosol]
   Genes: FIEJCOKB_00976

262. 2-Acyl-sn-glycero-3-phosphoethanolamine (n-C16:0) transporter via facilitated diffusion (periplasm) (2AGPE160tipp)
   2-hexadecanoyl-sn-glycero-3-phosphoethanolamine zwitterion [periplasm] → 2-hexadecanoyl-sn-glycero-3-phosphoethanolamine zwitterion [cytosol]
   Genes: FIEJCOKB_00976

263. 2-Acyl-sn-glycero-3-phosphoethanolamine (n-C18:0) transporter via facilitated diffusion (periplasm) (2AGPE180tipp)
   2-octadecanoyl-sn-glycero-3-phosphoethanolamine [periplasm] → 2-octadecanoyl-sn-glycero-3-phosphoethanolamine [cytosol]
   Genes: FIEJCOKB_00976

264. 2-Acyl-sn-glycero-3-phosphoethanolamine (n-C14:1) transporter via facilitated diffusion (periplasm) (__Ecoli_panGEMs__2AGPE141tipp)
   2-Acyl-sn-glycero-3-phosphoethanolamine (n-C14:1) [periplasm] → 2-Acyl-sn-glycero-3-phosphoethanolamine (n-C14:1) [cytosol]
   Genes: FIEJCOKB_00976

265. 2-Acyl-sn-glycero-3-phosphoethanolamine (n-C16:1) transporter via facilitated diffusion (periplasm) (__Ecoli_panGEMs__2AGPE161tipp)
   2-Acyl-sn-glycero-3-phosphoethanolamine (n-C16:1) [periplasm] → 2-Acyl-sn-glycero-3-phosphoethanolamine (n-C16:1) [cytosol]
   Genes: FIEJCOKB_00976

266. 2-Acyl-sn-glycero-3-phosphatidate (n-C16:1) transporter via facilitated diffusion (periplasm) (__Ecoli_panGEMs__2AGPA161tipp)
   2-hexadec-9-enoyl-sn-glycerol 3-phosphate [periplasm] → 2-hexadec-9-enoyl-sn-glycerol 3-phosphate [cytosol]
   Genes: FIEJCOKB_00976

267. 2-Acyl-sn-glycero-3-phosphatidate (n-C18:1) transporter via facilitated diffusion (periplasm) (__Ecoli_panGEMs__2AGPA181tipp)
   2-octadec-11-enoyl-sn-glycerol 3-phosphate [periplasm] → 2-octadec-11-enoyl-sn-glycerol 3-phosphate [cytosol]
   Genes: FIEJCOKB_00976

268. 2-Acyl-sn-glycero-3-phosphoglycerol (n-C12:0) transporter via facilitated diffusion (periplasm) (__Ecoli_panGEMs__2AGPG120tipp)
   2-Acyl-sn-glycero-3-phosphoglycerol (n-C12:0) [periplasm] → 2-Acyl-sn-glycero-3-phosphoglycerol (n-C12:0) [cytosol]
   Genes: FIEJCOKB_00976

269. Phosphatidate transport via ABC system (n-C14:1, periplasm) (__Ecoli_panGEMs__PA141abcpp)
   1,2-ditetradec-7-enoyl-sn-glycerol 3-phosphate [cytosol] + ATP(4-) [cytosol] + H2O [cytosol] → 1,2-ditetradec-7-enoyl-sn-glycerol 3-phosphate [periplasm] + ADP(3-) [cytosol] + hydron [cytosol] + phosphate [cytosol]
   Genes: FIEJCOKB_02980

270. Phosphatidate transport via ABC system (n-C16:1, periplasm) (__Ecoli_panGEMs__PA161abcpp)
   1,2-dihexadec-9-enoyl-sn-glycerol 3-phosphate [cytosol] + ATP(4-) [cytosol] + H2O [cytosol] → 1,2-dihexadec-9-enoyl-sn-glycerol 3-phosphate [periplasm] + ADP(3-) [cytosol] + hydron [cytosol] + phosphate [cytosol]
   Genes: FIEJCOKB_02980

271. Phosphatidate transport via ABC system (n-C18:0, periplasm) (__Ecoli_panGEMs__PA180abcpp)
   1,2-dioctadecanoyl-sn-glycerol 3-phosphate [cytosol] + ATP(4-) [cytosol] + H2O [cytosol] → 1,2-dioctadecanoyl-sn-glycerol 3-phosphate [periplasm] + ADP(3-) [cytosol] + hydron [cytosol] + phosphate [cytosol]
   Genes: FIEJCOKB_02980

272. Phosphatidylethanolamine transport via ABC system (n-C12:0, periplasm) (__Ecoli_panGEMs__PE120abcpp)
   Phosphatidylethanolamine (didodecanoyl, n-C12:0) [cytosol] + ATP(4-) [cytosol] + H2O [cytosol] → Phosphatidylethanolamine (didodecanoyl, n-C12:0) [periplasm] + ADP(3-) [cytosol] + hydron [cytosol] + phosphate [cytosol]
   Genes: FIEJCOKB_02980

273. phosphatidylethanolamine transport via ABC system (n-C18:0, periplasm) (PE180abcpp)
   ATP(4-) [cytosol] + H2O [cytosol] + 1,2-distearoylphosphatidylethanolamine zwitterion [cytosol] → ADP(3-) [cytosol] + hydron [cytosol] + 1,2-distearoylphosphatidylethanolamine zwitterion [periplasm] + phosphate [cytosol]
   Genes: FIEJCOKB_02980

274. Thiol:disulfide reductase (DsbC) (__Ecoli_panGEMs__TDSR1)
   Protein disulfide isomerase II (oxidized) [periplasm] + Fused thiol:disulfide interchange protein (reduced) [cytosol] → Protein disulfide isomerase II (reduced) [periplasm] + Fused thiol:disulfide interchange protein (oxidized) [cytosol]
   Genes: FIEJCOKB_00936 and FIEJCOKB_04316

275. L-Cysteinylglycine (Cys-Gly) transport via ABC system (periplasm) (CGLYabcpp)
   ATP(4-) [cytosol] + L-cysteinylglycine zwitterion [periplasm] + H2O [cytosol] → ADP(3-) [cytosol] + L-cysteinylglycine zwitterion [cytosol] + hydron [cytosol] + phosphate [cytosol]
   Genes: FIEJCOKB_00165 and FIEJCOKB_00167 and FIEJCOKB_00166 and FIEJCOKB_00169 and FIEJCOKB_00168

276. 2-Acyl-sn-glycero-3-phosphoethanolamine (n-C18:1) transporter via facilitated diffusion (periplasm) (__Ecoli_panGEMs__2AGPE181tipp)
   2-Acyl-sn-glycero-3-phosphoethanolamine (n-C18:1) [periplasm] → 2-Acyl-sn-glycero-3-phosphoethanolamine (n-C18:1) [cytosol]
   Genes: FIEJCOKB_00976

277. 2-Acyl-sn-glycero-3-phosphatidate (n-C14:0) transporter via facilitated diffusion (periplasm) (__Ecoli_panGEMs__2AGPA140tipp)
   2-tetradecanoyl-sn-glycerol 3-phosphate [periplasm] → 2-tetradecanoyl-sn-glycerol 3-phosphate [cytosol]
   Genes: FIEJCOKB_00976

278. 2-Acyl-sn-glycero-3-phosphatidate (n-C16:0) transporter via facilitated diffusion (periplasm) (__Ecoli_panGEMs__2AGPA160tipp)
   2-hexadecanoyl-sn-glycerol 3-phosphate [periplasm] → 2-hexadecanoyl-sn-glycerol 3-phosphate [cytosol]
   Genes: FIEJCOKB_00976

279. 2-Acyl-sn-glycero-3-phosphatidate (n-C18:0) transporter via facilitated diffusion (periplasm) (__Ecoli_panGEMs__2AGPA180tipp)
   2-octadecanoyl-sn-glycerol 3-phosphate [periplasm] → 2-octadecanoyl-sn-glycerol 3-phosphate [cytosol]
   Genes: FIEJCOKB_00976

280. 2-Acyl-sn-glycero-3-phosphatidate (n-C14:1) transporter via facilitated diffusion (periplasm) (__Ecoli_panGEMs__2AGPA141tipp)
   2-tetradec-7-enoyl-sn-glycerol 3-phosphate [periplasm] → 2-tetradec-7-enoyl-sn-glycerol 3-phosphate [cytosol]
   Genes: FIEJCOKB_00976

281. Phosphatidylethanolamine transport via ABC system (n-C18:1, periplasm) (__Ecoli_panGEMs__PE181abcpp)
   Phosphatidylethanolamine (dioctadec-11-enoyl, n-C18:1) [cytosol] + ATP(4-) [cytosol] + H2O [cytosol] → Phosphatidylethanolamine (dioctadec-11-enoyl, n-C18:1) [periplasm] + ADP(3-) [cytosol] + hydron [cytosol] + phosphate [cytosol]
   Genes: FIEJCOKB_02980

282. 1,2 diacylglycerol transport via flipping (periplasm to cytoplasm, n-C16:1) (12DGR161tipp)
   1,2-di-palmitoleoyl-2-sn-glycerol [periplasm] → 1,2-di-palmitoleoyl-2-sn-glycerol [cytosol]

283. 1,2 diacylglycerol transport via flipping (periplasm to cytoplasm, n-C18:1) (12DGR181tipp)
   1,2-di-[(11Z)-octadecenoyl]glycerol [periplasm] → 1,2-di-[(11Z)-octadecenoyl]glycerol [cytosol]

284. Thiol:disulfide reductase (DsbG) (__Ecoli_panGEMs__TDSR2)
   Fused thiol:disulfide interchange protein (reduced) [cytosol] + Periplasmic disulfide isomerase/thiol-disulphide oxidase (oxidized) [periplasm] → Fused thiol:disulfide interchange protein (oxidized) [cytosol] + Periplasmic disulfide isomerase/thiol-disulphide oxidase (reduced) [periplasm]
   Genes: FIEJCOKB_03397 and FIEJCOKB_04316

285. Na+/Propionate symporter (periplasm) (PPAt4pp)
   sodium(1+) [periplasm] + propionate [periplasm] → sodium(1+) [cytosol] + propionate [cytosol]
   Genes: FIEJCOKB_02895

286. D-xylonate reversible tranposrt (periplasm) (DXYLONtpp)
   D-xylonate [periplasm] ⇌ D-xylonate [cytosol]

287. 2-Deoxy-D-glucose transport via PEP:Pyr PTS (periplasm) (2DGLCptspp)
   2-deoxy-D-glucopyranose [periplasm] + phosphonatoenolpyruvate [cytosol] → 2-deoxy-D-glucopyranose 6-phosphate(2-) [cytosol] + pyruvate [cytosol]
   Genes: FIEJCOKB_01388 and FIEJCOKB_02078 and FIEJCOKB_02076 and FIEJCOKB_01387 and FIEJCOKB_02077

288. arbutin transport via PEP:Pyr PTS (periplasm) (ARBTptspp)
   hydroquinone O-beta-D-glucopyranoside [periplasm] + phosphonatoenolpyruvate [cytosol] → arbutin 6-phosphate(2-) [cytosol] + pyruvate [cytosol]
   Genes: FIEJCOKB_04787 and FIEJCOKB_01387 and FIEJCOKB_01388

289. pyridoxal import (PYDXtpp)
   pyridoxal [periplasm] → pyridoxal [cytosol]

290. pyridoxine import (PYDXNtpp)
   pyridoxine [periplasm] → pyridoxine [cytosol]

291. pyridoxamine import (PYDAMtpp)
   pyridoxaminium(1+) [periplasm] → pyridoxaminium(1+) [cytosol]

292. chitobiose transport via PEP:Pyr PTS (periplasm) (CHTBSptspp)
   N,N'-diacetylchitobiose [periplasm] + phosphonatoenolpyruvate [cytosol] → diacetylchitobiose-6'-phosphate(2-) [cytosol] + pyruvate [cytosol]
   Genes: (FIEJCOKB_02151 and FIEJCOKB_02152 and FIEJCOKB_02153) and FIEJCOKB_01388 and FIEJCOKB_01387

293. F- efflux transport (Ftpp)
   fluoride [cytosol] → fluoride [periplasm]
   Genes: FIEJCOKB_03376

294. Quinate transport (periplasm) (QUIN2tpp)
   (-)-quinic acid [periplasm] ⇌ (-)-quinic acid [cytosol]

295. sn-Glycerol 2-phosphate transport via ABC system (periplasm) (GLYC2Pabcpp)
   ATP(4-) [cytosol] + glycerol 2-phosphate(2-) [periplasm] + H2O [cytosol] → ADP(3-) [cytosol] + glycerol 2-phosphate(2-) [cytosol] + hydron [cytosol] + phosphate [cytosol]
   Genes: FIEJCOKB_00274 and FIEJCOKB_00271 and FIEJCOKB_00273 and FIEJCOKB_00272

296. cystine efflux transport (CYSItpp)
   L-cystine [cytosol] → L-cystine [periplasm]
   Genes: FIEJCOKB_04549

297. FAD transporter, periplasm (__Ecoli_panGEMs__FADt)
   FAD [cytosol] → FAD [periplasm]
   Genes: FIEJCOKB_01840

298. Transport of poly-?-1,6-N-acetyl-D-glucosamine (poly-?-1,6-N-acetyl-D-glucosamine synthase) (__Ecoli_panGEMs__PUACGAMtr)
   Poly-?-1,6-N-acetyl-D-glucosamine [cytosol] → Poly-?-1,6-N-acetyl-D-glucosamine [periplasm]
   Genes: FIEJCOKB_02890 and FIEJCOKB_02889

299. pseudouridine transport via permease (PSURItpp)
   pseudouridine [periplasm] → pseudouridine [cytosol]
   Genes: FIEJCOKB_01630

300. Methane Transport(periplasm) (CH4t2pp)
   methane [cytosol] → methane [periplasm]

301. FMN transporter, periplasm (__Ecoli_panGEMs__FMNt)
   FMN [cytosol] → FMN [periplasm]
   Genes: FIEJCOKB_01840

302. copper transport out via permease (no H+) (CUt2pp)
   copper(1+) [cytosol] → copper(1+) [periplasm]
   Genes: FIEJCOKB_00427 or FIEJCOKB_03518 or FIEJCOKB_02443 or FIEJCOKB_03437 or FIEJCOKB_04292 or FIEJCOKB_00908 or FIEJCOKB_03192

303. CO2 transporter via diffusion (periplasm) (CO2tpp)
   CO2 [periplasm] ⇌ CO2 [cytosol]
   Genes: none (spontaneous)

304. acetaldehyde reversible transport (periplasm) (ACALDtpp)
   acetaldehyde [periplasm] ⇌ acetaldehyde [cytosol]
   Genes: none (spontaneous)

305. formaldehyde transport via diffusion (periplasm) (FALDtpp)
   formaldehyde [periplasm] ⇌ formaldehyde [cytosol]
   Genes: none (spontaneous)

306. h2s transport (periplasm) (H2St1pp)
   hydrogen sulfide [cytosol] → hydrogen sulfide [periplasm]
   Genes: none (spontaneous)

307. hydrogen transport diffusion (periplasm) (H2tpp)
   dihydrogen [periplasm] ⇌ dihydrogen [cytosol]
   Genes: none (spontaneous)

308. Methanol reversible transport via diffusion (periplasm) (MEOHtrpp)
   methanol [periplasm] ⇌ methanol [cytosol]
   Genes: none (spontaneous)

309. ethanol reversible transport via diffusion (periplasm) (ETOHtrpp)
   ethanol [periplasm] ⇌ ethanol [cytosol]
   Genes: none (spontaneous)

310. Dimethyl sulfoxide transport via diffusion (periplasm) (DMSOtpp)
   dimethyl sulfoxide [periplasm] ⇌ dimethyl sulfoxide [cytosol]
   Genes: none (spontaneous)

311. Galactitol transport via PEP:Pyr PTS (periplasm) (GALTptspp)
   galactitol [periplasm] + phosphonatoenolpyruvate [cytosol] → galactitol 1-phosphate(2-) [cytosol] + pyruvate [cytosol]
   Genes: GAP

312. arsenite efflux via ATP hydrolysis (periplasm) (ASO3t8pp), EC 3.6.3.16
   arsenite(3-) [cytosol] + ATP(4-) [cytosol] + H2O [cytosol] → ADP(3-) [cytosol] + arsenite(3-) [periplasm] + hydron [cytosol] + phosphate [cytosol]
   Genes: GAP

313. Na+/ 2,3-Dioxo-L-gulonate symport (periplasm) (23DOGULNt4pp)
   2,3-diketogulonate [periplasm] + sodium(1+) [periplasm] → 2,3-diketogulonate [cytosol] + sodium(1+) [cytosol]
   Genes: GAP

314. 2,3-dihydroxypropane 1-sulfonate transporter (DHPStr)
   3-sulfopropanediol(1-) [cytosol] → 3-sulfopropanediol(1-) [periplasm]
   Genes: GAP

315. sulfoquinovose transporter (SQtr)
   6-sulfo-alpha-D-quinovose(1-) [periplasm] → 6-sulfo-alpha-D-quinovose(1-) [cytosol]
   Genes: GAP

316. methylpshophonic acid abc transporter (MEPNabcpp)
   ATP(4-) [cytosol] + H2O [cytosol] + methylphosphonate(1-) [periplasm] → ADP(3-) [cytosol] + hydron [cytosol] + methylphosphonate(1-) [cytosol] + phosphate [cytosol]
   Genes: GAP

317. L-valine transport via ABC system (periplasm) (VALabcpp)
   ATP(4-) [cytosol] + H2O [cytosol] + L-valine zwitterion [periplasm] → ADP(3-) [cytosol] + hydron [cytosol] + phosphate [cytosol] + L-valine zwitterion [cytosol]
   Genes: FIEJCOKB_00267 and FIEJCOKB_00268 and FIEJCOKB_00262 and FIEJCOKB_00269 and FIEJCOKB_00270

318. L-valine transport out via proton antiport (periplasm) (VALt3pp)
   hydron [periplasm] + L-valine zwitterion [cytosol] → hydron [cytosol] + L-valine zwitterion [periplasm]
   Genes: (FIEJCOKB_01167 and FIEJCOKB_01168) or FIEJCOKB_04311

319. L-valine reversible transport via proton symport (periplasm) (VALt2rpp)
   hydron [periplasm] + L-valine zwitterion [periplasm] → hydron [cytosol] + L-valine zwitterion [cytosol]
   Genes: FIEJCOKB_03581

320. L-alanine transport via ABC system (periplasm) (ALAabcpp)
   L-alanine [periplasm] + ATP(4-) [cytosol] + H2O [cytosol] → ADP(3-) [cytosol] + L-alanine [cytosol] + hydron [cytosol] + phosphate [cytosol]
   Genes: FIEJCOKB_00270 and FIEJCOKB_00268 and FIEJCOKB_00269 and FIEJCOKB_00262 and FIEJCOKB_00267

321. L-alanine export via facilited diffusion (ALAtpp)
   L-alanine [cytosol] → L-alanine [periplasm]
   Genes: FIEJCOKB_01179

322. L-alanine transport in via sodium symport (periplasm) (ALAt4pp)
   L-alanine [periplasm] + sodium(1+) [periplasm] → L-alanine [cytosol] + sodium(1+) [cytosol]
   Genes: FIEJCOKB_03985

323. L-alanine transport in via proton symport (periplasm) (ALAt2pp)
   L-alanine [periplasm] + hydron [periplasm] → L-alanine [cytosol] + hydron [cytosol]
   Genes: FIEJCOKB_04235 or FIEJCOKB_04322

324. L-cysteine uptake via ABC system (periplasm) (CYSabcpp), EC 3.6.3.21
   ATP(4-) [cytosol] + L-cysteine zwitterion [periplasm] + H2O [cytosol] → ADP(3-) [cytosol] + L-cysteine zwitterion [cytosol] + hydron [cytosol] + phosphate [cytosol]
   Genes: FIEJCOKB_01920 and FIEJCOKB_01918 and FIEJCOKB_01921

325. L-cysteine export via ABC system (cytoplasm to periplasm) (CYSabc2pp), EC 3.6.3.21
   ATP(4-) [cytosol] + L-cysteine zwitterion [cytosol] + H2O [cytosol] → ADP(3-) [cytosol] + L-cysteine zwitterion [periplasm] + hydron [cytosol] + phosphate [cytosol]
   Genes: FIEJCOKB_03114 and FIEJCOKB_03115

326. L-cysteine export via facilitated transport (CYStpp)
   L-cysteine zwitterion [cytosol] → L-cysteine zwitterion [periplasm]
   Genes: FIEJCOKB_01249 or FIEJCOKB_02323

327. L-leucine transport via ABC system (periplasm) (LEUabcpp)
   ATP(4-) [cytosol] + H2O [cytosol] + L-leucine zwitterion [periplasm] → ADP(3-) [cytosol] + hydron [cytosol] + L-leucine zwitterion [cytosol] + phosphate [cytosol]
   Genes: (FIEJCOKB_00269 and FIEJCOKB_00262 and FIEJCOKB_00267 and FIEJCOKB_00270 and FIEJCOKB_00268) or (FIEJCOKB_00266 and FIEJCOKB_00268 and FIEJCOKB_00269 and FIEJCOKB_00267 and FIEJCOKB_00270)

328. L-leucine transport out via proton antiport (periplasm) (LEUt3pp)
   hydron [periplasm] + L-leucine zwitterion [cytosol] → hydron [cytosol] + L-leucine zwitterion [periplasm]
   Genes: FIEJCOKB_02092 or FIEJCOKB_04311

329. L-leucine reversible transport via proton symport (periplasm) (LEUt2rpp)
   hydron [periplasm] + L-leucine zwitterion [periplasm] → hydron [cytosol] + L-leucine zwitterion [cytosol]
   Genes: FIEJCOKB_03581

330. L-methionine transport via ABC system (periplasm) (METabcpp)
   ATP(4-) [cytosol] + H2O [cytosol] + L-methionine [periplasm] → ADP(3-) [cytosol] + hydron [cytosol] + L-methionine [cytosol] + phosphate [cytosol]
   Genes: FIEJCOKB_03778 and FIEJCOKB_03779 and FIEJCOKB_03777

331. L-methionine tranport out via proton antiport (periplasm) (METt3pp)
   hydron [periplasm] + L-methionine [cytosol] → hydron [cytosol] + L-methionine [periplasm]
   Genes: FIEJCOKB_02092 or FIEJCOKB_04311

332. L-serine via sodium symport (periplasm) (SERt4pp)
   sodium(1+) [periplasm] + L-serine [periplasm] → sodium(1+) [cytosol] + L-serine [cytosol]
   Genes: FIEJCOKB_00619

333. L-serine export via facilitated transport (SERtpp)
   L-serine [cytosol] → L-serine [periplasm]
   Genes: FIEJCOKB_02323

334. L-serine reversible transport via proton symport (periplasm) (SERt2rpp)
   hydron [periplasm] + L-serine [periplasm] → hydron [cytosol] + L-serine [cytosol]
   Genes: FIEJCOKB_01051 or FIEJCOKB_00592

335. L-isoleucine transport via ABC system (periplasm) (ILEabcpp)
   ATP(4-) [cytosol] + H2O [cytosol] + L-isoleucine zwitterion [periplasm] → ADP(3-) [cytosol] + hydron [cytosol] + L-isoleucine zwitterion [cytosol] + phosphate [cytosol]
   Genes: FIEJCOKB_00268 and FIEJCOKB_00269 and FIEJCOKB_00262 and FIEJCOKB_00267 and FIEJCOKB_00270

336. L-isoleucine transport out via proton antiport (periplasm) (ILEt3pp)
   hydron [periplasm] + L-isoleucine zwitterion [cytosol] → hydron [cytosol] + L-isoleucine zwitterion [periplasm]
   Genes: FIEJCOKB_04311

337. L-isoleucine reversible transport via proton symport (periplasm) (ILEt2rpp)
   hydron [periplasm] + L-isoleucine zwitterion [periplasm] → hydron [cytosol] + L-isoleucine zwitterion [cytosol]
   Genes: FIEJCOKB_03581

338. spermidine transport via ABC system (periplasm) (SPMDabcpp), EC 3.6.3.31
   ATP(4-) [cytosol] + H2O [cytosol] + spermidine(3+) [periplasm] → ADP(3-) [cytosol] + hydron [cytosol] + phosphate [cytosol] + spermidine(3+) [cytosol]
   Genes: (FIEJCOKB_02795 and FIEJCOKB_02793 and FIEJCOKB_02794 and FIEJCOKB_02792) or (FIEJCOKB_02388 and FIEJCOKB_02389 and FIEJCOKB_02390 and FIEJCOKB_02391)

339. spermidine transport out via proton antiport (periplasm) (SPMDt3pp)
   hydron [periplasm] + spermidine(3+) [cytosol] → hydron [cytosol] + spermidine(3+) [periplasm]
   Genes: FIEJCOKB_02292 and FIEJCOKB_02293

340. Reduced glutathione via ABC system (periplasm) (GTHRDabcpp)
   ATP(4-) [cytosol] + glutathionate(1-) [periplasm] + H2O [cytosol] → ADP(3-) [cytosol] + glutathionate(1-) [cytosol] + hydron [cytosol] + phosphate [cytosol]
   Genes: FIEJCOKB_03170 and FIEJCOKB_03171 and FIEJCOKB_03172 and FIEJCOKB_03169

341. glutathione export via ABC system (cytoplasm to periplasm) (GTHRDabc2pp)
   ATP(4-) [cytosol] + glutathionate(1-) [cytosol] + H2O [cytosol] → ADP(3-) [cytosol] + glutathionate(1-) [periplasm] + hydron [cytosol] + phosphate [cytosol]
   Genes: FIEJCOKB_03115 and FIEJCOKB_03114

342. glycine transport in via sodium symport (periplasm) (GLYt4pp)
   glycine [periplasm] + sodium(1+) [periplasm] → glycine [cytosol] + sodium(1+) [cytosol]
   Genes: FIEJCOKB_03985

343. glycine transport via facillitated diffusion (GLYtpp)
   glycine [cytosol] ⇌ glycine [periplasm]
   Genes: FIEJCOKB_04567

344. glycine transport in via proton symport (periplasm) (GLYt2pp)
   glycine [periplasm] + hydron [periplasm] → glycine [cytosol] + hydron [cytosol]
   Genes: FIEJCOKB_04235

345. beta-alanine transport in via proton symport (periplasm) (BALAt2pp)
   beta-alanine [periplasm] + hydron [periplasm] → beta-alanine [cytosol] + hydron [cytosol]
   Genes: FIEJCOKB_04235

346. D-alanine transport in via proton symport (periplasm) (DALAt2pp)
   D-alanine [periplasm] + hydron [periplasm] → D-alanine [cytosol] + hydron [cytosol]
   Genes: FIEJCOKB_04235

347. L-galactonate transport via proton symport (periplasm) (GALCTNLt2pp)
   L-galactonate [periplasm] + hydron [periplasm] → L-galactonate [cytosol] + hydron [cytosol]
   Genes: FIEJCOKB_04039

348. thymine transport out via proton antiport (periplasm) (THYMt3pp)
   hydron [periplasm] + thymine [cytosol] → hydron [cytosol] + thymine [periplasm]

349. ethanolamine transport in via proton symport (ETHAt2pp)
   ethanolaminium(1+) [periplasm] + hydron [periplasm] → ethanolaminium(1+) [cytosol] + hydron [cytosol]

350. L-alanyl-L-glutamate transport in via proton symport (periplasm) (LALALGLUtpp)
   L-alanyl-L-glutamate(1-) [periplasm] + hydron [periplasm] → L-alanyl-L-glutamate(1-) [cytosol] + hydron [cytosol]
   Genes: FIEJCOKB_02256 or FIEJCOKB_00224 or FIEJCOKB_04322 or FIEJCOKB_03298

351. L-alanyl-D-glutamate transport in via proton symport (periplasm) (LALADGLUtpp)
   L-alanyl-D-glutamate(1-) [periplasm] + hydron [periplasm] → L-alanyl-D-glutamate(1-) [cytosol] + hydron [cytosol]
   Genes: FIEJCOKB_03298 or FIEJCOKB_02256 or FIEJCOKB_00224 or FIEJCOKB_04322

352. Biotin transport via proton symport (periplasm) (BTNt2ipp)
   biotinate [periplasm] + hydron [periplasm] → biotinate [cytosol] + hydron [cytosol]

353. D-tartrate transport via proton symport (3 H) (periplasm) (TARTt2_3pp)
   3 hydron [periplasm] + D-tartrate(2-) [periplasm] → 3 hydron [cytosol] + D-tartrate(2-) [cytosol]
   Genes: FIEJCOKB_04339

354. quorum signal AI-2 exporter (AI2tpp)
   (2R,4S)-2-methyltetrahydrofuran-2,3,3,4-tetrol [cytosol] → (2R,4S)-2-methyltetrahydrofuran-2,3,3,4-tetrol [periplasm]
   Genes: FIEJCOKB_02291

355. autoinducer-2 ABC transporter (AI2abcpp)
   ATP(4-) [cytosol] + H2O [cytosol] + (2R,4S)-2-methyltetrahydrofuran-2,3,3,4-tetrol [periplasm] → ADP(3-) [cytosol] + hydron [cytosol] + (2R,4S)-2-methyltetrahydrofuran-2,3,3,4-tetrol [cytosol] + phosphate [cytosol]
   Genes: GAP

356. cholate transport via proton antiport (CHOLATEtpp)
   Cholate c [cytosol] + hydron [periplasm] → Cholate c [periplasm] + hydron [cytosol]
   Genes: FIEJCOKB_04054

357. 4-hydroxybenzoate transport out via antiporter (4HBZt3pp)
   4-hydroxybenzoate [cytosol] + hydron [periplasm] → 4-hydroxybenzoate [periplasm] + hydron [cytosol]
   Genes: FIEJCOKB_00483 and FIEJCOKB_00482

358. Indole transport via proton symport, irreversible (periplasm) (INDOLEt2pp:2)
   hydron [periplasm] + 3H-indole [periplasm] → hydron [cytosol] + 3H-indole [cytosol]
   Genes: FIEJCOKB_00554

359. 1-O-methyl-Beta-D-glucuronate transport via proton symport (periplasm) (__Ecoli_panGEMs__METGLCURt2pp)
   1-O-methyl-Beta-D-glucuronate [periplasm] + hydron [periplasm] → 1-O-methyl-Beta-D-glucuronate [cytosol] + hydron [cytosol]
   Genes: FIEJCOKB_02275

360. uric acid transporter (URATEtpp)
   hydron [periplasm] + 7H-purine-2,6,8-triol [periplasm] → hydron [cytosol] + 7H-purine-2,6,8-triol [cytosol]
   Genes: FIEJCOKB_00942

361. D-xylose transport in via proton symport (periplasm) (XYLt2pp)
   hydron [periplasm] + D-xylopyranose [periplasm] → hydron [cytosol] + D-xylopyranose [cytosol]
   Genes: GAP

362. L-xylulose transport in via proton symport (periplasm) (XYLUt2pp)
   hydron [periplasm] + L-xylulose [periplasm] → hydron [cytosol] + L-xylulose [cytosol]
   Genes: GAP

363. Cyanate transport via proton symport (periplasm) (CYNTt2pp)
   cyanate [periplasm] + hydron [periplasm] → cyanate [cytosol] + hydron [cytosol]
   Genes: GAP

364. Fructoselysine transport via proton symport (periplasm) (FRULYSt2pp)
   fructosyllysine(1+) [periplasm] + hydron [periplasm] → fructosyllysine(1+) [cytosol] + hydron [cytosol]
   Genes: GAP

365. psicoselysine transport via proton symport (periplasm) (PSCLYSt2pp)
   hydron [periplasm] + psicosyllysine(1+) [periplasm] → hydron [cytosol] + psicosyllysine(1+) [cytosol]
   Genes: GAP